One carbon pool by folate in Gardnerella vaginalis
Subsystem of 2702.482 (emmamglass/bacterialvaginosis_interactions), a genome-scale metabolic model of Gardnerella vaginalis. It holds 14 reactions and 9 genes.
The model file names no subsystems; reactions are grouped by the subsystem or pathway that their identifiers have in BiGG, VMH, KEGG or MetaCyc, so a group may be only a fragment of its pathway.
Gene identifiers with a prefix, such as lpil:LIP_0154, appear to be sequence matches in KEGG and can belong to other species.

1. 5-Formyltetrahydrofolate Cyclo-Ligase (rxn32228_c), EC 6.3.3.2
   5-Formyltetrahydrofolate + ATP -> ADP + Phosphate + 5-10-Methenyltetrahydrofolate  (cytosol)
   Genes: lpil:LIP_0154

2. N2-Formyl-N1-(5-phospho-D-ribosyl)glycinamide formyltransferase (rxn35343_c), EC 2.1.2.2
   2 H+ + Tetrahydrofolate + N-Formyl-GAR <-> 5-10-Methenyltetrahydrofolate + GAR + H2O  (cytosol)
   Genes: gva:HMPREF0424_1029

3. Methenyltetrahydrofolate Cyclohydrolase (rxn35246_c), EC 3.5.4.9
   H+ + 10-Formyltetrahydrofolate <-> H2O + 5-10-Methenyltetrahydrofolate  (cytosol)
   Genes: gva:HMPREF0424_0600

4. Methylenetetrahydrofolate Dehydrogenase (Nadp+) (rxn32777_c), EC 1.5.1.5
   NADPH + 5-10-Methenyltetrahydrofolate <-> NADP + 5-10-Methylenetetrahydrofolate  (cytosol)
   Genes: gva:HMPREF0424_0600

5. 5-Methyltetrahydrofolate:Nad+ Oxidoreductase (rxn35346_c), EC 1.5.1.20
   NADH + H+ + 5-10-Methylenetetrahydrofolate <-> 5-Methyltetrahydrofolate + NAD  (cytosol)
   Genes: gva:HMPREF0424_0933

6. 5,10-methylenetetrahydrofolate reductase (FADH)-(NADP) (rxn31870_c), EC 1.5.1.20
   NADPH + H+ + 5-10-Methylenetetrahydrofolate <-> NADP + 5-Methyltetrahydrofolate  (cytosol)
   Genes: gva:HMPREF0424_0933

7. 10-Formyltetrahydrofolate:L-methionyl-tRNA N-formyltransferase (rxn30128_c), EC 2.1.2.9
   10-Formyltetrahydrofolate + L-Methionyl-tRNA <-> Tetrahydrofolate + N-Formylmethionyl-tRNA + H+  (cytosol)
   Genes: tmr:Tmar_0918 or thep:DYI95_004580 or gva:HMPREF0424_0899

8. Formate--Tetrahydrofolate Ligase (rxn31923_c), EC 6.3.4.3
   ATP + Formate + Tetrahydrofolate <-> ADP + Phosphate + 10-Formyltetrahydrofolate  (cytosol)
   Genes: gva:HMPREF0424_1261

9. 5,6,7,8-Tetrahydrofolate:Nadp+ Oxidoreductase (rxn12649_c), EC 1.5.1.3
   Folate + 2 NADPH + 2 H+ <-> 2 NADP + Tetrahydrofolate  (cytosol)
   Genes: gva:HMPREF0424_0405

10. 5,6,7,8-tetrahydrofolate:NADP+ oxidoreductase (rxn30104_c), EC 1.5.1.3
   NADP + Tetrahydrofolate <-> NADPH + H+ + Dihydrofolate  (cytosol)
   Genes: gva:HMPREF0424_0405

11. Dihydrofolate:NAD+ oxidoreductase (rxn01601_c), EC 1.5.1.3
   NAD + Dihydrofolate <-> NADH + H+ + Folate  (cytosol)
   Genes: gva:HMPREF0424_0405

12. 5,6,7,8-Tetrahydrofolate:NAD+ oxidoreductase (rxn14120_c), EC 1.5.1.3
   2 NAD + Tetrahydrofolate <-> 2 NADH + 2 H+ + Folate  (cytosol)
   Genes: gva:HMPREF0424_0405

13. Dihydrofolate:NADP+ oxidoreductase (rxn01602_c), EC 1.5.1.3
   NADP + Dihydrofolate <-> NADPH + H+ + Folate  (cytosol)
   Genes: gva:HMPREF0424_0405

14. 5,6,7,8-Tetrahydrofolate:NAD+ oxidoreductase (rxn32434_c), EC 1.5.1.3
   NADH + H+ + Dihydrofolate <-> NAD + Tetrahydrofolate  (cytosol)
   Genes: gva:HMPREF0424_0405